AGORA2 Escherichia coli O26 H11 str 11368: Terpenoid backbone biosynthesis
Organism: Escherichia coli O26 H11 str 11368
16 reactions and 9 genes.

1. 1-deoxy-D-xylulose 5-phosphate synthase, EC 4.1.3.37
   Glyceraldehyde 3-phosphate + H+ + Pyruvate -> CO2 + 1-deoxy-D-xylulose 5-phosphate  (cytosol)
   Genes: 573235.3.456.peg
   MetaNetX MNXR55306

2. 1-deoxy-D-xylulose reductoisomerase, reversible, EC 1.1.1.267
   1-deoxy-D-xylulose 5-phosphate + H+ + NADPH <-> 2-C-methyl-D-erythritol 4-phosphate + NADP+  (cytosol)
   Genes: ECO26_RS00895
   MetaNetX MNXR1818

3. 2-C-methyl-D-erythritol 4-phosphate cytidylyltransferase, EC 2.7.7.60
   2-C-methyl-D-erythritol 4-phosphate + CTP + H+ -> 4-(cytidine 5-diphospho)-2-C-methyl-D-erythritol + Diphosphate  (cytosol)
   Genes: ECO26_RS19980
   MetaNetX MNXR69431

4. 4-(cytidine 5-diphospho)-2-C-methyl-D-erythritol kinase, EC 2.7.1.148
   4-(cytidine 5-diphospho)-2-C-methyl-D-erythritol + ATP -> 2-phospho-4-(cytidine 5-diphospho)-2-C-methyl-D-erythritol + ADP + H+  (cytosol)
   Genes: ECO26_RS09050
   MetaNetX MNXR1102

5. 2-C-methyl-D-erythritol 2,4-cyclodiphosphate synthase, EC 4.6.1.12
   2-phospho-4-(cytidine 5-diphospho)-2-C-methyl-D-erythritol -> 2-C-methyl-D-erythritol 2,4-cyclodiphosphate + CMP  (cytosol)
   Genes: ECO26_RS19975
   MetaNetX MNXR3474

6. 2C-methyl-D-erythritol 2,4 cyclodiphosphate dehydratase, EC 1.17.7.1
   2-C-methyl-D-erythritol 2,4-cyclodiphosphate + NADH -> 1-hydroxy-2-methyl-2-(E)-butenyl 4-diphosphate + H2O + NAD+  (cytosol)
   Genes: ECO26_RS18575
   MetaNetX MNXR55700

7. 1-hydroxy-2-methyl-2-(E)-butenyl 4-diphosphate reductase (dmpp), EC 1.17.1.2
   1-hydroxy-2-methyl-2-(E)-butenyl 4-diphosphate + H+ + NADH -> Dimethylallyl diphosphate + H2O + NAD+  (cytosol)
   Genes: ECO26_RS00145
   MetaNetX MNXR68731

8. 4-hydroxy-3-methylbut-2-enyl diphosphate reductase (NADP), reversible, EC 1.17.1.2
   1-hydroxy-2-methyl-2-(E)-butenyl 4-diphosphate + H+ + NADPH <-> Dimethylallyl diphosphate + H2O + NADP+  (cytosol)
   Genes: ECO26_RS00145
   MetaNetX MNXR71767

9. 1-hydroxy-2-methyl-2-(E)-butenyl 4-diphosphate reductase (ipdp), EC 1.17.1.2
   1-hydroxy-2-methyl-2-(E)-butenyl 4-diphosphate + H+ + NADH -> H2O + Isopentenyl diphosphate + NAD+  (cytosol)
   Genes: ECO26_RS00145
   MetaNetX MNXR55660

10. geranylgeranyltranstransferase, EC 2.5.1.81
   2-trans,6-trans,10-trans-geranylgeranyl diphosphate(3-) + Isopentenyl diphosphate -> all-trans-Pentaprenyl diphosphate + Diphosphate  (cytosol)
   Genes: ECO26_RS22480
   MetaNetX MNXR71442

11. trans-pentaprenyltranstransferase, EC 2.5.1.90
   Isopentenyl diphosphate + all-trans-Pentaprenyl diphosphate -> all-trans-Hexaprenyl diphosphate + Diphosphate  (cytosol)
   Genes: ECO26_RS22480
   MetaNetX MNXR74519

12. trans-hexaprenyltranstransferase, EC 2.5.1.30
   all-trans-Hexaprenyl diphosphate + Isopentenyl diphosphate -> all-trans-Heptaprenyl diphosphate + Diphosphate  (cytosol)
   Genes: ECO26_RS22480
   MetaNetX MNXR69238

13. all-trans-Heptaprenyltransferase, EC 2.5.1.90
   all-trans-Heptaprenyl diphosphate + Isopentenyl diphosphate -> all-trans-Octaprenyl diphosphate + Diphosphate  (cytosol)
   Genes: ECO26_RS22480
   MetaNetX MNXR74518

14. prenyl transferase, EC 2.5.1.30
   Farnesyl diphosphate + 4 Isopentenyl diphosphate -> all-trans-Heptaprenyl diphosphate + 4 Diphosphate  (cytosol)

15. isopentenyl-diphosphateNAD(P)+ oxidoreductase, EC 1.17.1.2
   1-hydroxy-2-methyl-2-(E)-butenyl 4-diphosphate + H+ + NADPH -> H2O + Isopentenyl diphosphate + NADP+  (cytosol)
   Genes: ECO26_RS00145
   MetaNetX MNXR57060

16. solanesyl-diphosphate:4-hydroxybenzoate nonaprenyltransferase
   4-hydroxybenzoate + all-trans-Nonaprenyl diphosphate; solanesyl diphosphate <-> Nonaprenyl-4-hydroxybenzoate + Diphosphate  (cytosol)
   Genes: ECO26_RS27185

Genes: ECO26_RS09050, ECO26_RS00145, ECO26_RS00895, 573235.3.456.peg, ECO26_RS22480, ECO26_RS18575, ECO26_RS19975, ECO26_RS19980, ECO26_RS27185